One subsystem of Path2Models BMID000000140471, a genome-scale metabolic model of Cyanothece sp. (strain PCC 7822): 6 reactions and 4 genes.
The model assigns no subsystems; reactions are grouped by the KEGG pathway of their KEGG reaction, so a group may be only a fragment of its pathway. Arrows are two-way because the pipeline did not curate directions.

1. R07771, EC 2.7.7.63
   AMP + a [lipoyl-carrier protein] N6-lipoyl-L-lysine <=> lipoyl-AMP(1-) + apoprotein  (intracellular)
   Genes: Cyan7822_0639
   KEGG R07771

2. ATP:lipoate adenylyltransferase, EC 2.7.7.63
   H(+) + lipoate + ATP <=> diphosphate(3-) + lipoyl-AMP(1-)  (intracellular)
   Genes: Cyan7822_0639
   KEGG R07770

3. lipoyl-[acp]:protein N6-lipoyltransferase, EC 2.3.1.181
   holo-[acyl-carrier protein] + a [lipoyl-carrier protein] N6-lipoyl-L-lysine <=> Lipoyl-[acp] + apoprotein  (intracellular)
   Genes: Cyan7822_1800
   KEGG R07769

4. octanoyl-[acp]:sulfur sulfurtransferase, EC 2.8.1.8
   2 5'-deoxyadenosine + 2 L-methionine zwitterion + Lipoyl-[acp] <=> 2 S-adenosyl-L-methionine + 2 a sulfur acceptor + octanoyl-[acyl-carrier protein]  (intracellular)
   Genes: Cyan7822_4047 or Cyan7822_5188
   KEGG R07768

5. protein N6-(octanoyl)lysine:sulfur sulfurtransferase, EC 2.8.1.8
   2 5'-deoxyadenosine + 2 L-methionine zwitterion + a [lipoyl-carrier protein] N6-lipoyl-L-lysine <=> 2 S-adenosyl-L-methionine + Protein N6-(octanoyl)lysine + 2 a sulfur acceptor  (intracellular)
   Genes: Cyan7822_4047 or Cyan7822_5188
   KEGG R07767

6. octanoyl-[acp]:protein N6-octanoyltransferase, EC 2.3.1.181
   apoprotein + octanoyl-[acyl-carrier protein] <=> Protein N6-(octanoyl)lysine + holo-[acyl-carrier protein]  (intracellular)
   Genes: Cyan7822_1800
   KEGG R07766

Subsystem: Lipoic acid metabolism